Cardiolipin Biosynthesis CL(16:0/22:5(4Z,7Z,10Z,13Z,16Z)/18:1(9Z)/22:5(7Z,10Z,13Z,16Z,19Z)) (SMP0027366, PW028243)

Organism: Homo sapiens
Category: Metabolic

Summary
Cardiolipin (CL) is an important component of the inner mitochondrial membrane where it constitutes about 20% of the total lipid composition. It is essential for the optimal function of numerous enzymes that are involved in mitochondrial energy metabolism. (Wikipedia) Cardiolipin biosynthesis occurs mainly in the mitochondria, but there also exists an alternative synthesis route for CDP-diacylglycerol that takes place in the endoplasmic reticulum. This second route may supplement this pathway. All membrane-localized enzymes are coloured dark green in the image. First, dihydroxyacetone phosphate (or glycerone phosphate) from glycolysis is used by the cytosolic enzyme glycerol-3-phosphate dehydrogenase [NAD(+)] to synthesize sn-glycerol 3-phosphate. Second, the mitochondrial outer membrane enzyme glycerol-3-phosphate acyltransferase esterifies an acyl-group to the sn-1 position of sn-glycerol 3-phosphate to form 1-acyl-sn-glycerol 3-phosphate (lysophosphatidic acid or LPA). Third, the enzyme 1-acyl-sn-glycerol-3-phosphate acyltransferase converts LPA into phosphatidic acid (PA or 1,2-diacyl-sn-glycerol 3-phosphate) by esterifying an acyl-group to the sn-2 position of the glycerol backbone. PA is then transferred to the inner mitochondrial membrane to continue cardiolipin synthesis. Fourth, magnesium-dependent phosphatidate cytidylyltransferase catalyzes the conversion of PA into CDP-diacylglycerol. Fifth, CDP-diacylglycerol--glycerol-3-phosphate 3-phosphatidyltransferase synthesizes phosphatidylglycerophosphate (PGP). Sixth, phosphatidylglycerophosphatase and protein-tyrosine phosphatase dephosphorylates PGP to form phosphatidylglycerol (PG). Last, cardiolipin synthase catalyzes the synthesis of cardiolipin by transferring a phosphatidyl group from a second CDP-diacylglycerol to PG. It requires a divalent metal cation cofactor.

Reactions and transport
1. NADH + Dihydroxyacetone phosphate + Hydrogen Ion => NAD + Glycerol 3-phosphate; catalyst: Glycerol-3-phosphate dehydrogenase [NAD(+)], cytoplasmic (GPD1)
2. Palmityl-CoA + Glycerol 3-phosphate => Coenzyme A + LPA(16:0/0:0); catalyst: Glycerol-3-phosphate acyltransferase 1, mitochondrial (GPAM)
3. Osbondoyl-CoA + LPA(16:0/0:0) => Coenzyme A + PA(16:0/22:5(4Z,7Z,10Z,13Z,16Z)); catalyst: 1-acyl-sn-glycerol-3-phosphate acyltransferase epsilon (AGPAT5)
4. PA(16:0/22:5(4Z,7Z,10Z,13Z,16Z)) + Cytidine triphosphate => CDP-DG(16:0/22:5(4Z,7Z,10Z,13Z,16Z)) + Pyrophosphate; catalyst: Phosphatidate cytidylyltransferase 2 (CDS2); EC 2.7.7.41
5. CDP-DG(16:0/22:5(4Z,7Z,10Z,13Z,16Z)) + Glycerol 3-phosphate => Cytidine monophosphate + PGP(16:0/22:5(4Z,7Z,10Z,13Z,16Z)); catalyst: CDP-diacylglycerol--glycerol-3-phosphate 3-phosphatidyltransferase, mitochondrial (PGS1); EC 2.7.8.5
6. Water + PGP(16:0/22:5(4Z,7Z,10Z,13Z,16Z)) => PG(16:0/22:5(4Z,7Z,10Z,13Z,16Z)) + Phosphate; catalyst: Phosphatidylglycerophosphatase and protein-tyrosine phosphatase 1 (PTPMT1)
7. CDP-DG(18:1(9Z)/22:5(7Z,10Z,13Z,16Z,19Z)) + PG(16:0/22:5(4Z,7Z,10Z,13Z,16Z)) => Cytidine monophosphate + CL(16:0/22:5(4Z,7Z,10Z,13Z,16Z)/18:1(9Z)/22:5(7Z,10Z,13Z,16Z,19Z)); catalyst: Cardiolipin synthase (CRLS1)

Linked pathways
Glycolysis via Dihydroxyacetone phosphate

Proteins
Phosphatidate cytidylyltransferase 2 (CDS2, O95674); Cardiolipin synthase (CRLS1, Q9UJA2); CDP-diacylglycerol--glycerol-3-phosphate 3-phosphatidyltransferase, mitochondrial (PGS1, Q32NB8); Glycerol-3-phosphate acyltransferase 1, mitochondrial (GPAM, Q9HCL2); Glycerol-3-phosphate dehydrogenase [NAD(+)], cytoplasmic (GPD1, P21695); Phosphatidylglycerophosphatase and protein-tyrosine phosphatase 1 (PTPMT1, Q8WUK0); 1-acyl-sn-glycerol-3-phosphate acyltransferase epsilon (AGPAT5, Q9NUQ2)

Metabolites
CDP-DG(16:0/22:5(4Z,7Z,10Z,13Z,16Z)); CDP-DG(18:1(9Z)/22:5(7Z,10Z,13Z,16Z,19Z)); CL(16:0/22:5(4Z,7Z,10Z,13Z,16Z)/18:1(9Z)/22:5(7Z,10Z,13Z,16Z,19Z)); Coenzyme A; Cytidine monophosphate; Cytidine triphosphate; Dihydroxyacetone phosphate; Glycerol 3-phosphate; Hydrogen Ion; LPA(16:0/0:0); NAD; NADH; Osbondoyl-CoA; PA(16:0/22:5(4Z,7Z,10Z,13Z,16Z)); PG(16:0/22:5(4Z,7Z,10Z,13Z,16Z)); PGP(16:0/22:5(4Z,7Z,10Z,13Z,16Z)); Palmityl-CoA; Phosphate; Pyrophosphate; Water

References
PMID 16678169, PMID 21173190, PMID 22409430, PMID 18238778, PMID 16460752, PMID 24549054, PMID 7772607, PMID 14702039, PMID 17974005